Pathway: Microbial metabolism in diverse environments - Massilia sp. WG5 (part 1 of 3)
KEGG pathway masw01120
Organism: Massilia sp. WG5 (Prokaryotes > Bacteria > Betaproteobacteria > Massilia)
Projected from a reference pathway through KEGG orthologs, so not all of it need apply to this organism.
Class: Pathway map

Catechol meta-cleavage, catechol => acetyl-CoA / 4-methylcatechol => propanoyl-CoA (module M00569, complete in this genome):
Step 1: Catechol <=> 2-Hydroxymuconate semialdehyde. Catechol + Oxygen <=> 2-Hydroxymuconate semialdehyde (R00816, EC 1.13.11.2). Catalysed by catechol 2,3-dioxygenase: AM586_18640.
Step 2: 2-Hydroxymuconate semialdehyde <=> 2-Hydroxymuconate. Reaction R02762. No gene is listed for this step.
Step 3: 2-Hydroxymuconate <=> gamma-Oxalocrotonate (R03966, EC 5.3.2.6). Catalysed by 4-oxalocrotonate tautomerase: AM586_23355.
Step 4: gamma-Oxalocrotonate <=> 2-Hydroxy-2,4-pentadienoate. Reaction R02602. No gene is listed for this step.
- Alternative to steps 2-4: 2-Hydroxymuconate semialdehyde <=> 2-Hydroxy-2,4-pentadienoate. 2-Hydroxy-2,4-pentadienoate + Formate <=> 2-Hydroxymuconate semialdehyde + H2O (R02604, EC 3.7.1.9). Catalysed by 2-hydroxymuconate-semialdehyde hydrolase: AM586_18645.
Step 5: 2-Hydroxy-2,4-pentadienoate <=> 4-Hydroxy-2-oxopentanoate. 2-Hydroxy-2,4-pentadienoate + H2O <=> 4-Hydroxy-2-oxopentanoate (R02601, EC 4.2.1.80). Catalysed by 2-oxopent-4-enoate/cis-2-oxohex-4-enoate hydratase: AM586_18650.
Step 6: 4-Hydroxy-2-oxopentanoate <=> Pyruvate + Acetaldehyde. Acetaldehyde + Pyruvate <=> 4-Hydroxy-2-oxopentanoate (R00750, EC 4.1.3.39). Catalysed by 4-hydroxy-2-oxovalerate/4-hydroxy-2-oxohexanoate aldolase: AM586_18660.
Step 7: Acetaldehyde <=> Acetyl-CoA. Acetaldehyde + CoA + NAD+ <=> Acetyl-CoA + NADH + H+ (R00228, EC 1.2.1.10). Catalysed by acetaldehyde/propanal dehydrogenase: AM586_18655.
Step 8: New starting compound: 4-Methylcatechol <=> 2-Hydroxy-5-methyl-cis,cis-muconic semialdehyde. 4-Methylcatechol + Oxygen <=> 2-Hydroxy-5-methyl-cis,cis-muconic semialdehyde (R05295, EC 1.13.11.2). Catalysed by catechol 2,3-dioxygenase: AM586_18640.
Step 9: 2-Hydroxy-5-methyl-cis,cis-muconic semialdehyde <=> 2-Hydroxy-5-methyl-cis,cis-muconate. Reaction R05353. No gene is listed for this step.
Step 10: 2-Hydroxy-5-methyl-cis,cis-muconate <=> 2-Oxo-5-methyl-cis-muconate (R05389, EC 5.3.2.6). Catalysed by 4-oxalocrotonate tautomerase: AM586_23355.
Step 11: 2-Oxo-5-methyl-cis-muconate <=> 2-Hydroxy-cis-hex-2,4-dienoate. Reaction R05374. No gene is listed for this step.
- Alternative to steps 9-11: 2-Hydroxy-5-methyl-cis,cis-muconic semialdehyde <=> 2-Hydroxy-cis-hex-2,4-dienoate. 2-Hydroxy-5-methyl-cis,cis-muconic semialdehyde + H2O <=> Formate + 2-Hydroxy-cis-hex-2,4-dienoate (R05865, EC 3.7.1.9). Catalysed by 2-hydroxymuconate-semialdehyde hydrolase: AM586_18645.
Step 12: 2-Hydroxy-cis-hex-2,4-dienoate <=> 4-Hydroxy-2-oxohexanoic acid. 2-Hydroxy-cis-hex-2,4-dienoate + H2O <=> 4-Hydroxy-2-oxohexanoic acid (R05864, EC 4.2.1.132). Catalysed by 2-oxopent-4-enoate/cis-2-oxohex-4-enoate hydratase: AM586_18650.
Step 13: 4-Hydroxy-2-oxohexanoic acid <=> Pyruvate + Propanal. Propanal + Pyruvate <=> 4-Hydroxy-2-oxohexanoic acid (R05298, EC 4.1.3.43). Catalysed by 4-hydroxy-2-oxovalerate/4-hydroxy-2-oxohexanoate aldolase: AM586_18660.
Step 14: Propanal <=> Propanoyl-CoA. Propanal + NAD+ + CoA <=> Propanoyl-CoA + NADH + H+ (R09097, EC 1.2.1.87). Catalysed by acetaldehyde/propanal dehydrogenase: AM586_18655.

Benzoate degradation, benzoate => catechol / methylbenzoate => methylcatechol (module M00551, complete in this genome):
Step 1: Benzoate <=> (1R,6S)-1,6-Dihydroxycyclohexa-2,4-diene-1-carboxylate. Benzoate + NADH + H+ + Oxygen <=> (1R,6S)-1,6-Dihydroxycyclohexa-2,4-diene-1-carboxylate + NAD+ (R05621, EC 1.14.12.10). Catalysed by benzoate/toluate 1,2-dioxygenase subunit alpha: AM586_16555; benzoate/toluate 1,2-dioxygenase subunit beta: AM586_16560; benzoate/toluate 1,2-dioxygenase reductase component: AM586_16565.
Step 2: (1R,6S)-1,6-Dihydroxycyclohexa-2,4-diene-1-carboxylate <=> Catechol. (1R,6S)-1,6-Dihydroxycyclohexa-2,4-diene-1-carboxylate + NAD+ <=> Catechol + NADH + CO2 + H+ (R00813, EC 1.3.1.25). Catalysed by dihydroxycyclohexadiene carboxylate dehydrogenase: benD (AM586_16570).
Step 3: New starting compound: Toluate <=> cis-1,2-Dihydroxy-4-methylcyclohexa-3,5-diene-1-carboxylate. Toluate + Oxygen + NADH + H+ <=> cis-1,2-Dihydroxy-4-methylcyclohexa-3,5-diene-1-carboxylate + NAD+ (R05290, EC 1.14.12.-). Catalysed by benzoate/toluate 1,2-dioxygenase subunit alpha: AM586_16555; benzoate/toluate 1,2-dioxygenase subunit beta: AM586_16560; benzoate/toluate 1,2-dioxygenase reductase component: AM586_16565.
Step 4: cis-1,2-Dihydroxy-4-methylcyclohexa-3,5-diene-1-carboxylate <=> 4-Methylcatechol. cis-1,2-Dihydroxy-4-methylcyclohexa-3,5-diene-1-carboxylate + NAD+ <=> 4-Methylcatechol + CO2 + NADH + H+ (R05292, EC 1.3.1.67). Catalysed by dihydroxycyclohexadiene carboxylate dehydrogenase: benD.
Step 5: New starting compound: o-Toluate <=> 1,2-Dihydroxy-6-methylcyclohexa-3,5-dienecarboxylate. o-Toluate + Oxygen + NADH + H+ <=> 1,2-Dihydroxy-6-methylcyclohexa-3,5-dienecarboxylate + NAD+ (R05428, EC 1.14.12.-). Catalysed by benzoate/toluate 1,2-dioxygenase subunit alpha: AM586_16555; benzoate/toluate 1,2-dioxygenase subunit beta: AM586_16560; benzoate/toluate 1,2-dioxygenase reductase component: AM586_16565.
Step 6: 1,2-Dihydroxy-6-methylcyclohexa-3,5-dienecarboxylate <=> 2,3-Dihydroxytoluene. 1,2-Dihydroxy-6-methylcyclohexa-3,5-dienecarboxylate + NAD+ <=> 2,3-Dihydroxytoluene + NADH + CO2 + H+ (R05314, EC 1.3.1.68). Catalysed by dihydroxycyclohexadiene carboxylate dehydrogenase: benD.
Step 7: New starting compound: m-Methylbenzoate <=> 1,6-Dihydroxy-5-methylcyclohexa-2,4-dienecarboxylate. m-Methylbenzoate + NADH + Oxygen + H+ <=> 1,6-Dihydroxy-5-methylcyclohexa-2,4-dienecarboxylate + NAD+ (R05665, EC 1.14.12.-). Catalysed by benzoate/toluate 1,2-dioxygenase subunit alpha: AM586_16555; benzoate/toluate 1,2-dioxygenase subunit beta: AM586_16560; benzoate/toluate 1,2-dioxygenase reductase component: AM586_16565.
Step 8: 1,6-Dihydroxy-5-methylcyclohexa-2,4-dienecarboxylate <=> 2,3-Dihydroxytoluene. 1,6-Dihydroxy-5-methylcyclohexa-2,4-dienecarboxylate + NAD+ <=> 2,3-Dihydroxytoluene + CO2 + NADH + H+ (R05309, EC 1.3.1.-). Catalysed by dihydroxycyclohexadiene carboxylate dehydrogenase: benD.

Methylcitrate cycle (module M00982, complete in this genome):
Step 1: Oxaloacetate + Propanoyl-CoA <=> 2-Methylcitrate. 2-Methylcitrate + CoA <=> Propanoyl-CoA + Oxaloacetate + H2O (R00931, EC 2.3.3.5). Catalysed by 2-methylcitrate synthase: AM586_08950.
Step 2: 2-Methylcitrate <=> 2-Methyl-trans-aconitate. 2-Methylcitrate <=> 2-Methyl-trans-aconitate + H2O (R11263, EC 4.2.1.117). Catalysed by 2-methylcitrate dehydratase (2-methyl-trans-aconitate forming): AM586_08960.
Step 3: 2-Methyl-trans-aconitate <=> (Z)-But-2-ene-1,2,3-tricarboxylate (R11264, EC 5.3.3.-). Catalysed by 2-methylaconitate isomerase: AM586_08965.
Step 4: (Z)-But-2-ene-1,2,3-tricarboxylate <=> (2S,3R)-3-Hydroxybutane-1,2,3-tricarboxylate. (2S,3R)-3-Hydroxybutane-1,2,3-tricarboxylate <=> (Z)-But-2-ene-1,2,3-tricarboxylate + H2O (R04425, EC 4.2.1.99). Catalysed by aconitate hydratase A / 2-methylisocitrate dehydratase: acnA (AM586_20825).
Step 5: (2S,3R)-3-Hydroxybutane-1,2,3-tricarboxylate <=> Succinate. (2S,3R)-3-Hydroxybutane-1,2,3-tricarboxylate <=> Pyruvate + Succinate (R00409, EC 4.1.3.30). Catalysed by isocitrate/methylisocitrate lyase: AM586_16885, AM586_18995; methylisocitrate lyase: prpB (AM586_08945).
Step 6: Succinate <=> Fumarate. Quinone + Succinate <=> Hydroquinone + Fumarate (R02164, EC 1.3.5.1). Catalysed by succinate dehydrogenase flavoprotein subunit: AM586_20790; succinate dehydrogenase iron-sulfur subunit: sdhB (AM586_20785); succinate dehydrogenase cytochrome b subunit: AM586_20800; succinate dehydrogenase membrane anchor subunit: AM586_20795.
Step 7: Fumarate <=> (S)-Malate. (S)-Malate <=> Fumarate + H2O (R01082, EC 4.2.1.2). Catalysed by fumarate hydratase, class I: AM586_07030; fumarate hydratase, class II: AM586_07895.
Step 8: (S)-Malate <=> Oxaloacetate. (S)-Malate + NAD+ <=> Oxaloacetate + NADH + H+ (R00342, EC 1.1.1.37). Catalysed by malate dehydrogenase: AM586_20810.

Pentose phosphate pathway, non-oxidative phase, fructose-6P => ribose-5P (module M00007, complete in this genome):
Step 1: D-Fructose 6-phosphate + D-Glyceraldehyde 3-phosphate <=> D-Erythrose 4-phosphate + D-Xylulose 5-phosphate (R01067, EC 2.2.1.1). Catalysed by transketolase: AM586_06600, AM586_20935, AM586_20940.
Step 2: D-Erythrose 4-phosphate + D-Fructose 6-phosphate <=> Sedoheptulose 7-phosphate + D-Glyceraldehyde 3-phosphate. Sedoheptulose 7-phosphate + D-Glyceraldehyde 3-phosphate <=> D-Erythrose 4-phosphate + D-Fructose 6-phosphate (R08575, EC 2.2.1.2). Catalysed by transaldolase: AM586_22005.
Step 3: Sedoheptulose 7-phosphate + D-Glyceraldehyde 3-phosphate <=> D-Ribose 5-phosphate + D-Xylulose 5-phosphate (R01641, EC 2.2.1.1). Catalysed by transketolase: AM586_06600, AM586_20935, AM586_20940.
Step 4: D-Xylulose 5-phosphate <=> D-Ribulose 5-phosphate. D-Ribulose 5-phosphate <=> D-Xylulose 5-phosphate (R01529, EC 5.1.3.1). Catalysed by ribulose-phosphate 3-epimerase: AM586_04440.
Step 5: D-Ribulose 5-phosphate <=> D-Ribose 5-phosphate. D-Ribose 5-phosphate <=> D-Ribulose 5-phosphate (R01056, EC 5.3.1.6). Catalysed by ribose 5-phosphate isomerase A: AM586_21920.

Catechol ortho-cleavage, catechol => 3-oxoadipate (module M00568, complete in this genome):
Step 1: Catechol <=> cis,cis-Muconate. Catechol + Oxygen <=> cis,cis-Muconate (R00817, EC 1.13.11.1). Catalysed by catechol 1,2-dioxygenase: AM586_16550.
Step 2: cis,cis-Muconate <=> (S)-5-Oxo-2,5-dihydrofuran-2-acetate (R06989, EC 5.5.1.1). Catalysed by muconate cycloisomerase: AM586_16540.
Step 3: (S)-5-Oxo-2,5-dihydrofuran-2-acetate <=> 2-Oxo-2,3-dihydrofuran-5-acetate (R06990, EC 5.3.3.4). Catalysed by muconolactone D-isomerase: AM586_16545.
Step 4: 2-Oxo-2,3-dihydrofuran-5-acetate <=> 3-Oxoadipate. 2-Oxo-2,3-dihydrofuran-5-acetate + H2O <=> 3-Oxoadipate (R02991, EC 3.1.1.24). Catalysed by 3-oxoadipate enol-lactonase: AM586_11625, AM586_16575.

Phthalate degradation, phthalate => protocatechuate (module M00623, complete in this genome):
Step 1: Phthalate <=> cis-4,5-Dihydroxycyclohexa-1(6),2-diene-1,2-dicarboxylate. Phthalate + Oxygen + NADH + H+ <=> cis-4,5-Dihydroxycyclohexa-1(6),2-diene-1,2-dicarboxylate + NAD+ (R03630, EC 1.14.12.7). Catalysed by phthalate 4,5-dioxygenase: AM586_27410, AM586_27625, AM586_27690; phthalate 4,5-dioxygenase reductase component: AM586_27430, AM586_27605, AM586_27670.
Step 2: cis-4,5-Dihydroxycyclohexa-1(6),2-diene-1,2-dicarboxylate <=> 4,5-Dihydroxyphthalate. cis-4,5-Dihydroxycyclohexa-1(6),2-diene-1,2-dicarboxylate + NAD+ <=> 4,5-Dihydroxyphthalate + NADH + H+ (R05275, EC 1.3.1.64). Catalysed by phthalate 4,5-cis-dihydrodiol dehydrogenase: AM586_27435, AM586_27600, AM586_27665.
Step 3: 4,5-Dihydroxyphthalate <=> 3,4-Dihydroxybenzoate. 4,5-Dihydroxyphthalate <=> 3,4-Dihydroxybenzoate + CO2 (R01635, EC 4.1.1.55). Catalysed by 4,5-dihydroxyphthalate decarboxylase: AM586_27415, AM586_27620, AM586_27685.

Phosphate acetyltransferase-acetate kinase pathway, acetyl-CoA => acetate (module M00579, complete in this genome):
Step 1: Acetyl-CoA <=> Acetyl phosphate. Acetyl-CoA + Orthophosphate <=> CoA + Acetyl phosphate (R00230, EC 2.3.1.8). Catalysed by phosphate acetyltransferase: AM586_09850.
Step 2: Acetyl phosphate <=> Acetate. ATP + Acetate <=> ADP + Acetyl phosphate (R00315, EC 2.7.2.1). Catalysed by acetate kinase: AM586_09855.

Reductive pentose phosphate cycle (Calvin cycle) (module M00165, partly present):
Step 1: CO2 + D-Ribulose 1,5-bisphosphate <=> 3-Phospho-D-glycerate. Reaction R00024. No gene is listed for this step.
Step 2: 3-Phospho-D-glycerate <=> 3-Phospho-D-glyceroyl phosphate. ATP + 3-Phospho-D-glycerate <=> ADP + 3-Phospho-D-glyceroyl phosphate (R01512, EC 2.7.2.3). Catalysed by phosphoglycerate kinase: AM586_25300.
Step 3: 3-Phospho-D-glyceroyl phosphate <=> D-Glyceraldehyde 3-phosphate. D-Glyceraldehyde 3-phosphate + Orthophosphate + NAD+ <=> 3-Phospho-D-glyceroyl phosphate + NADH + H+ (R01061, EC 1.2.1.12). Catalysed by glyceraldehyde 3-phosphate dehydrogenase (phosphorylating): gapA (AM586_06605).
Step 4: D-Glyceraldehyde 3-phosphate <=> Glycerone phosphate (R01015, EC 5.3.1.1). Catalysed by triosephosphate isomerase (TIM): AM586_19925.
Step 5: D-Glyceraldehyde 3-phosphate + Glycerone phosphate <=> D-Fructose 1,6-bisphosphate. D-Fructose 1,6-bisphosphate <=> Glycerone phosphate + D-Glyceraldehyde 3-phosphate (R01068, EC 4.1.2.13). Catalysed by fructose-bisphosphate aldolase, class II: AM586_25290.
Step 6: D-Fructose 1,6-bisphosphate <=> D-Fructose 6-phosphate. D-Fructose 1,6-bisphosphate + H2O <=> D-Fructose 6-phosphate + Orthophosphate (R00762, EC 3.1.3.11). Catalysed by fructose-1,6-bisphosphatase I: AM586_23545.
Step 7: D-Fructose 6-phosphate + D-Glyceraldehyde 3-phosphate <=> D-Erythrose 4-phosphate + D-Xylulose 5-phosphate. Reaction R01067 (AM586_06600, AM586_20935, AM586_20940), as in step 1 of module M00007.
Step 8: D-Erythrose 4-phosphate + Glycerone phosphate <=> Sedoheptulose 1,7-bisphosphate. Sedoheptulose 1,7-bisphosphate <=> Glycerone phosphate + D-Erythrose 4-phosphate (R01829, EC 4.1.2.13). Catalysed by fructose-bisphosphate aldolase, class II: AM586_25290.
Step 9: From the product of step 7: D-Erythrose 4-phosphate + D-Fructose 6-phosphate <=> Sedoheptulose 7-phosphate + D-Glyceraldehyde 3-phosphate. Reaction R08575 (AM586_22005), as in step 2 of module M00007.
Step 10: From the product of step 8: Sedoheptulose 1,7-bisphosphate <=> Sedoheptulose 7-phosphate. Reaction R01845. No gene is listed for this step.
Step 11: Sedoheptulose 7-phosphate + D-Glyceraldehyde 3-phosphate <=> D-Ribose 5-phosphate + D-Xylulose 5-phosphate. Reaction R01641 (AM586_06600, AM586_20935, AM586_20940), as in step 3 of module M00007.
Step 12: D-Ribose 5-phosphate <=> D-Ribulose 5-phosphate. Reaction R01056 (AM586_21920), as in step 5 of module M00007.
Step 13: From the product of step 11: D-Xylulose 5-phosphate <=> D-Ribulose 5-phosphate. Reaction R01529 (AM586_04440), as in step 4 of module M00007.
Step 14: D-Ribulose 5-phosphate <=> D-Ribulose 1,5-bisphosphate. Reaction R01523. No gene is listed for this step.

Pentose phosphate pathway (Pentose phosphate cycle) (module M00004, partly present):
Step 1: beta-D-Glucose 6-phosphate <=> D-Glucono-1,5-lactone 6-phosphate. beta-D-Glucose 6-phosphate + NADP+ <=> D-Glucono-1,5-lactone 6-phosphate + NADPH + H+ (R02736, EC 1.1.1.363, 1.1.1.49). Catalysed by glucose-6-phosphate 1-dehydrogenase: AM586_16250, AM586_21975. Alternatively: beta-D-Glucose 6-phosphate + NAD+ <=> D-Glucono-1,5-lactone 6-phosphate + NADH + H+ (R10907, EC 1.1.1.363). Catalysed by glucose-6-phosphate 1-dehydrogenase: AM586_16250, AM586_21975.
Step 2: D-Glucono-1,5-lactone 6-phosphate <=> 6-Phospho-D-gluconate. Reaction R02035. No gene is listed for this step.
Step 3: 6-Phospho-D-gluconate <=> D-Ribulose 5-phosphate. Reaction R01528 or R10221. No gene is listed for this step.
Step 4: D-Ribulose 5-phosphate <=> D-Xylulose 5-phosphate. Reaction R01529 (AM586_04440), as in step 4 of module M00007.
Step 5: From the product of step 3: D-Ribulose 5-phosphate <=> D-Ribose 5-phosphate. Reaction R01056 (AM586_21920), as in step 5 of module M00007.
Step 6: D-Ribose 5-phosphate + D-Xylulose 5-phosphate <=> Sedoheptulose 7-phosphate + D-Glyceraldehyde 3-phosphate. Reaction R01641 (AM586_06600, AM586_20935, AM586_20940), as in step 3 of module M00007.
Step 7: Sedoheptulose 7-phosphate + D-Glyceraldehyde 3-phosphate <=> D-Erythrose 4-phosphate + D-Fructose 6-phosphate. Reaction R08575 (AM586_22005), as in step 2 of module M00007.
Step 8: D-Erythrose 4-phosphate + D-Xylulose 5-phosphate <=> D-Fructose 6-phosphate + D-Glyceraldehyde 3-phosphate. Reaction R01067 (AM586_06600, AM586_20935, AM586_20940), as in step 1 of module M00007.
Step 9: D-Fructose 6-phosphate <=> alpha-D-Glucose 6-phosphate. alpha-D-Glucose 6-phosphate <=> D-Fructose 6-phosphate (R13199, EC 5.3.1.9). Catalysed by glucose-6-phosphate isomerase: AM586_21960.
Step 10: alpha-D-Glucose 6-phosphate <=> beta-D-Glucose 6-phosphate (R02739, EC 5.1.3.15, 5.3.1.9). Catalysed by glucose-6-phosphate 1-epimerase: AM586_24040; glucose-6-phosphate isomerase: AM586_21960.

Reductive citrate cycle (Arnon-Buchanan cycle) (module M00173, partly present):
Step 1: Acetyl-CoA <=> Pyruvate. Reaction R01196 or R10866. No gene is listed for this step.
Step 2: Pyruvate <=> Phosphoenolpyruvate. ATP + Pyruvate + H2O <=> AMP + Phosphoenolpyruvate + Orthophosphate (R00199, EC 2.7.9.2). Catalysed by pyruvate, water dikinase: AM586_13915, AM586_16990.
Step 3: Phosphoenolpyruvate <=> Oxaloacetate. Orthophosphate + Oxaloacetate <=> H2O + Phosphoenolpyruvate + CO2 (R00345, EC 4.1.1.31). Catalysed by phosphoenolpyruvate carboxylase: AM586_10050.
Step 4: Oxaloacetate <=> (S)-Malate. Reaction R00342 (AM586_20810), as in step 8 of module M00982.
Step 5: (S)-Malate <=> Fumarate. Reaction R01082 (AM586_07030, AM586_07895), as in step 7 of module M00982.
Step 6: Fumarate <=> Succinate. Reaction R02164 (AM586_20790, sdhB, AM586_20800, AM586_20795), as in step 6 of module M00982.
Step 7: Succinate <=> Succinyl-CoA. ATP + Succinate + CoA <=> ADP + Orthophosphate + Succinyl-CoA (R00405, EC 6.2.1.5). Catalysed by succinyl-CoA synthetase alpha subunit: AM586_25385; succinyl-CoA synthetase beta subunit: sucC (AM586_25390).
Step 8: Succinyl-CoA <=> 2-Oxoglutarate. Reaction R01197. No gene is listed for this step.
Step 9: 2-Oxoglutarate <=> Isocitrate. Isocitrate + NADP+ <=> 2-Oxoglutarate + CO2 + NADPH + H+ (R00267, EC 1.1.1.42). Catalysed by isocitrate dehydrogenase: AM586_00985, AM586_08855.
Step 10: Isocitrate <=> cis-Aconitate. Isocitrate <=> cis-Aconitate + H2O (R01900, EC 4.2.1.3). Catalysed by aconitate hydratase: acnA.
Step 11: cis-Aconitate <=> Citrate. Citrate <=> cis-Aconitate + H2O (R01325, EC 4.2.1.3). Catalysed by aconitate hydratase: acnA.
Step 12: Citrate <=> (3S)-Citryl-CoA. Reaction R01322. No gene is listed for this step.
Step 13: (3S)-Citryl-CoA <=> Oxaloacetate + Acetyl-CoA. Reaction R00354. No gene is listed for this step.

Phenylacetate degradation, phenylaxetate => acetyl-CoA/succinyl-CoA (module M00878, partly present):
Step 1: Phenylacetic acid <=> Phenylacetyl-CoA. ATP + Phenylacetic acid + CoA <=> AMP + Diphosphate + Phenylacetyl-CoA (R02539, EC 6.2.1.30). Catalysed by phenylacetate-CoA ligase: AM586_24765.
Step 2: Phenylacetyl-CoA <=> 2-(1,2-Epoxy-1,2-dihydrophenyl)acetyl-CoA. Phenylacetyl-CoA + Oxygen + NADPH + H+ <=> 2-(1,2-Epoxy-1,2-dihydrophenyl)acetyl-CoA + H2O + NADP+ (R09838, EC 1.14.13.149). Catalysed by ring-1,2-phenylacetyl-CoA epoxidase subunit PaaA: AM586_24805; ring-1,2-phenylacetyl-CoA epoxidase subunit PaaB: paaB (AM586_24800); ring-1,2-phenylacetyl-CoA epoxidase subunit PaaC: AM586_24795; ring-1,2-phenylacetyl-CoA epoxidase subunit PaaD: AM586_24790; ring-1,2-phenylacetyl-CoA epoxidase subunit PaaE: AM586_24785.
Step 3: 2-(1,2-Epoxy-1,2-dihydrophenyl)acetyl-CoA <=> 2-Oxepin-2(3H)-ylideneacetyl-CoA (R09837, EC 5.3.3.18). Catalysed by 2-(1,2-epoxy-1,2-dihydrophenyl)acetyl-CoA isomerase: AM586_24780.
Step 4: 2-Oxepin-2(3H)-ylideneacetyl-CoA <=> 3-Oxo-5,6-dehydrosuberyl-CoA semialdehyde. 2-Oxepin-2(3H)-ylideneacetyl-CoA + H2O <=> 3-Oxo-5,6-dehydrosuberyl-CoA semialdehyde (R09836, EC 3.3.2.12). Catalysed by oxepin-CoA hydrolase / 3-oxo-5,6-dehydrosuberyl-CoA semialdehyde dehydrogenase: AM586_24750.
Step 5: 3-Oxo-5,6-dehydrosuberyl-CoA semialdehyde <=> 3-Oxo-5,6-dehydrosuberyl-CoA. 3-Oxo-5,6-dehydrosuberyl-CoA semialdehyde + NADP+ + H2O <=> 3-Oxo-5,6-dehydrosuberyl-CoA + NADPH + H+ (R09820, EC 1.2.1.91). Catalysed by oxepin-CoA hydrolase / 3-oxo-5,6-dehydrosuberyl-CoA semialdehyde dehydrogenase: AM586_24750.
Step 6: 3-Oxo-5,6-dehydrosuberyl-CoA <=> 5-Carboxy-2-pentenoyl-CoA. 3-Oxo-5,6-dehydrosuberyl-CoA + CoA <=> 5-Carboxy-2-pentenoyl-CoA + Acetyl-CoA (R09839, EC 2.3.1.223). Catalysed by 2-(1,2-epoxy-1,2-dihydrophenyl)acetyl-CoA isomerase: AM586_24780.
Step 7: 5-Carboxy-2-pentenoyl-CoA <=> (3S)-3-Hydroxyadipyl-CoA. 5-Carboxy-2-pentenoyl-CoA + H2O <=> (3S)-3-Hydroxyadipyl-CoA (R06942, EC 4.2.1.17). Catalysed by enoyl-CoA hydratase: AM586_13350.
Step 8: (3S)-3-Hydroxyadipyl-CoA <=> 3-Oxoadipyl-CoA. (3S)-3-Hydroxyadipyl-CoA + NAD+ <=> 3-Oxoadipyl-CoA + NADH + H+ (R06941, EC 1.1.1.157). Catalysed by 3-hydroxybutyryl-CoA dehydrogenase: AM586_03555, AM586_13345, AM586_16880, AM586_24775.
Step 9: 3-Oxoadipyl-CoA <=> Succinyl-CoA. Succinyl-CoA + Acetyl-CoA <=> CoA + 3-Oxoadipyl-CoA (R00829, EC 2.3.1.16, 2.3.1.174). Catalysed by acetyl-CoA acyltransferase: AM586_03715; 3-oxoadipyl-CoA thiolase: AM586_11580, AM586_24760.

Formaldehyde assimilation, serine pathway (module M00346, partly present):
Step 1: Glycine <=> L-Serine. 5,10-Methylenetetrahydrofolate + Glycine + H2O <=> Tetrahydrofolate + L-Serine (R00945, EC 2.1.2.1). Catalysed by glycine hydroxymethyltransferase: glyA (AM586_09360).
Step 2: L-Serine <=> Hydroxypyruvate. L-Serine + Glyoxylate <=> Hydroxypyruvate + Glycine (R00588, EC 2.6.1.45). Catalysed by alanine-glyoxylate transaminase / serine-glyoxylate transaminase / serine-pyruvate transaminase: AM586_16390.
Step 3: Hydroxypyruvate <=> D-Glycerate. D-Glycerate + NAD+ <=> Hydroxypyruvate + NADH + H+ (R01388, EC 1.1.1.29, 1.1.1.81). Catalysed by glycerate dehydrogenase: AM586_12110; glyoxylate/hydroxypyruvate reductase: AM586_00810, AM586_11445.
Step 4: D-Glycerate <=> 2-Phospho-D-glycerate. D-Glycerate + ATP <=> 2-Phospho-D-glycerate + ADP (R08572, EC 2.7.1.165). Catalysed by glycerate 2-kinase: AM586_13400; glycerate 2-kinase: AM586_12095, AM586_14110, AM586_23250.
Step 5: 2-Phospho-D-glycerate <=> Phosphoenolpyruvate. 2-Phospho-D-glycerate <=> Phosphoenolpyruvate + H2O (R00658, EC 4.2.1.11). Catalysed by enolase 1/2/3: eno (AM586_21515).
Step 6: Phosphoenolpyruvate <=> Oxaloacetate. Reaction R00345 (AM586_10050), as in step 3 of module M00173.
Step 7: Oxaloacetate <=> (S)-Malate. Reaction R00342 (AM586_20810), as in step 8 of module M00982.
Step 8: (S)-Malate <=> L-Malyl-CoA. Reaction R01256. No gene is listed for this step.
Step 9: L-Malyl-CoA <=> Glyoxylate. Reaction R00473. No gene is listed for this step.
Step 10: Glyoxylate <=> Glycine. Reaction R00588 (AM586_16390), as in step 2 of module M00346.

Entner-Doudoroff pathway, glucose-6P => glyceraldehyde-3P + pyruvate (module M00008, partly present):
Step 1: beta-D-Glucose 6-phosphate <=> D-Glucono-1,5-lactone 6-phosphate. Reaction R02736 (AM586_16250, AM586_21975), as in step 1 of module M00004.
Step 2: D-Glucono-1,5-lactone 6-phosphate <=> 6-Phospho-D-gluconate. Reaction R02035. No gene is listed for this step.
Step 3: 6-Phospho-D-gluconate <=> 2-Dehydro-3-deoxy-6-phospho-D-gluconate. 6-Phospho-D-gluconate <=> 2-Dehydro-3-deoxy-6-phospho-D-gluconate + H2O (R02036, EC 4.2.1.12). Catalysed by phosphogluconate dehydratase: AM586_21955.
Step 4: 2-Dehydro-3-deoxy-6-phospho-D-gluconate <=> D-Glyceraldehyde 3-phosphate + Pyruvate (R05605, EC 4.1.2.14). Catalysed by 2-dehydro-3-deoxyphosphogluconate aldolase / (4S)-4-hydroxy-2-oxoglutarate aldolase: AM586_21950.

Assimilatory sulfate reduction, sulfate => H2S (module M00176, partly present):
Step 1: Sulfate <=> Adenylyl sulfate. ATP + Sulfate <=> Diphosphate + Adenylyl sulfate (R00529, EC 2.7.7.4). Catalysed by sulfate adenylyltransferase subunit 1: AM586_09025; sulfate adenylyltransferase subunit 2: AM586_09030.
Step 2: Adenylyl sulfate <=> 3'-Phosphoadenylyl sulfate. Reaction R00509. No gene is listed for this step.
Step 3: 3'-Phosphoadenylyl sulfate <=> Sulfite. Thioredoxin + 3'-Phosphoadenylyl sulfate <=> Thioredoxin disulfide + Sulfite + Adenosine 3',5'-bisphosphate (R02021, EC 1.8.4.8). Catalysed by phosphoadenosine phosphosulfate reductase: AM586_09035.
Step 4: Sulfite <=> Hydrogen sulfide. Hydrogen sulfide + 3 NADP+ + 3 H2O <=> Sulfite + 3 NADPH + 3 H+ (R00858, EC 1.8.1.2). Catalysed by sulfite reductase (NADPH) flavoprotein alpha-component: AM586_20650; sulfite reductase (NADPH) hemoprotein beta-component: AM586_09045.

Assimilatory nitrate reduction, nitrate => ammonia (module M00531, partly present):
Step 1: Nitrate <=> Nitrite. Nitrite + Acceptor + H2O <=> Nitrate + Reduced acceptor (R00798, EC 1.7.99.-). Catalysed by assimilatory nitrate reductase catalytic subunit: AM586_06320.
Step 2: Nitrite <=> Ammonia. Ammonia + 3 NAD+ + 2 H2O <=> Nitrite + 3 NADH + 3 H+ (R00787, EC 1.7.1.15, 1.7.1.4). Catalysed by nitrite reductase (NADH) large subunit: AM586_06305; nitrite reductase (NADH) small subunit: AM586_06310; nitrite reductase [NAD(P)H] large subunit: AM586_06315. Alternatively: Ammonia + 3 NADP+ + 2 H2O <=> Nitrite + 3 NADPH + 3 H+ (R00789, EC 1.7.1.4). Catalysed by nitrite reductase [NAD(P)H] large subunit: AM586_06315.

Dimethylsulfoniopropionate (DMSP) degradation, demethylation pathway, DMSP => methanethiol (module M00990, partly present):
Step 1: S,S-Dimethyl-beta-propiothetin <=> 3-(Methylthio)propanoate. Reaction R10333. No gene is listed for this step.
Step 2: 3-(Methylthio)propanoate <=> 3-(Methylthio)propanoyl-CoA. ATP + 3-(Methylthio)propanoate + CoA <=> AMP + Diphosphate + 3-(Methylthio)propanoyl-CoA (R10820, EC 6.2.1.44). Catalysed by 3-(methylthio)propionyl---CoA ligase: AM586_14520.
Step 3: 3-(Methylthio)propanoyl-CoA <=> 3-(Methylthio)acryloyl-CoA. 3-(Methylthio)propanoyl-CoA + Acceptor <=> 3-(Methylthio)acryloyl-CoA + Reduced acceptor (R11130, EC 1.3.99.41). Catalysed by 3-(methylsulfanyl)propanoyl-CoA dehydrogenase: AM586_03705, AM586_07705.
Step 4: 3-(Methylthio)acryloyl-CoA <=> Methanethiol + Acetaldehyde. Reaction R10936. No gene is listed for this step.

Further reactions:
- Acetyl-CoA <=> Malonyl-CoA. ATP + Acetyl-CoA + HCO3- <=> ADP + Orthophosphate + Malonyl-CoA (R00742, EC 6.4.1.2). Catalysed by acetyl-CoA carboxylase, biotin carboxylase subunit: AM586_24415; acetyl-CoA carboxylase carboxyl transferase subunit alpha: AM586_11130; acetyl-CoA carboxylase carboxyl transferase subunit beta: AM586_21155; acetyl-CoA carboxylase biotin carboxyl carrier protein: AM586_24410.
- 3-Hydroxypropionyl-CoA <=> Propenoyl-CoA. 3-Hydroxypropionyl-CoA <=> Propenoyl-CoA + H2O (R03045, EC 4.2.1.17). Catalysed by enoyl-CoA hydratase: AM586_13350.
- 3-Methylfumaryl-CoA <=> (3S)-Citramalyl-CoA. 3-Methylfumaryl-CoA + H2O <=> (3S)-Citramalyl-CoA (R09282, EC 4.2.1.153). Catalysed by 3-methylfumaryl-CoA hydratase: AM586_25995.
- Crotonoyl-CoA <=> (S)-3-Hydroxybutanoyl-CoA. (S)-3-Hydroxybutanoyl-CoA <=> Crotonoyl-CoA + H2O (R03026, EC 4.2.1.17). Catalysed by enoyl-CoA hydratase: AM586_13350.
- (S)-3-Hydroxybutanoyl-CoA <=> Acetoacetyl-CoA. (S)-3-Hydroxybutanoyl-CoA + NAD+ <=> Acetoacetyl-CoA + NADH + H+ (R01975, EC 1.1.1.35). Catalysed by 3-hydroxyacyl-CoA dehydrogenase: AM586_03710, AM586_14550.
- Acetoacetyl-CoA <=> Acetyl-CoA. 2 Acetyl-CoA <=> CoA + Acetoacetyl-CoA (R00238, EC 2.3.1.16, 2.3.1.9). Catalysed by acetyl-CoA C-acetyltransferase: AM586_00610, AM586_01540; acetyl-CoA acyltransferase: AM586_03715.
- Acetoacetyl-CoA <=> (R)-3-Hydroxybutanoyl-CoA. (R)-3-Hydroxybutanoyl-CoA + NADP+ <=> Acetoacetyl-CoA + NADPH + H+ (R01977, EC 1.1.1.36). Catalysed by acetoacetyl-CoA reductase: AM586_01545, AM586_09735.
- Oxaloacetate + Acetyl-CoA <=> Citrate. Citrate + CoA <=> Acetyl-CoA + H2O + Oxaloacetate (R00351, EC 2.3.3.1, 2.3.3.5). Catalysed by citrate synthase: gltA (AM586_20775), AM586_27395; 2-methylcitrate synthase: AM586_08950.
- Isocitrate <=> Oxalosuccinate. Isocitrate + NADP+ <=> Oxalosuccinate + NADPH + H+ (R01899, EC 1.1.1.42). Catalysed by isocitrate dehydrogenase: AM586_00985, AM586_08855.
- Oxalosuccinate <=> 2-Oxoglutarate. Oxalosuccinate <=> 2-Oxoglutarate + CO2 (R00268, EC 1.1.1.42). Catalysed by isocitrate dehydrogenase: AM586_00985, AM586_08855.
